AGORA2 Acinetobacter baumannii ABIsac ColiR: Benzoate degradation
Organism: Acinetobacter baumannii ABIsac ColiR
11 reactions and 16 genes.

1. 2-Oxo-2,5-dihydrofuran-5-acetate delta3-delat2-isomerase (25K5O2AI), EC 5.3.3.4
   Muconolactone ⇌ 5-Oxo-4,5-dihydrofuran-2-acetate  (cytosol)
   Genes: BN50_RS10160

2. 3-oxoadipate enol-lactone hydrolase (OXOAEL), EC 3.1.1.24
   5-Oxo-4,5-dihydrofuran-2-acetate + H2O → 3-Oxoadipate + H+  (cytosol)
   Genes: BN50_RS10370 or BN50_RS10185

3. protocatechuate 3,4-dioxygenase (34DCCBR), EC 1.13.11.3
   Protocatechuate + O2 → 3-Carboxy-cis,cis-muconate + 2 H+  (cytosol)
   Genes: BN50_RS10350 or BN50_RS10355

4. 2-Carboxy-2,5-dihydro-5-oxofuran-2-acetate lyase (decyclizing) (PCAB), EC 5.5.1.2
   2-Carboxy-2,5-dihydro-5-oxofuran-2-acetate ⇌ 3-Carboxy-cis,cis-muconate + H+  (cytosol)
   Genes: BN50_RS10375

5. 3-oxoadipyl-CoA thiolase (3OXCOAT), EC 2.3.1.174
   CoA + 3-Oxoadipyl-CoA → Acetyl-CoA + Succinyl-CoA  (cytosol)

6. benzoate 1,2-dioxygenase (BZ12DOX), EC 1.14.12.10
   benzoate + H+ + NADH + O2 → cis-1,2-dihydroxycyclohexa-3,5-diene-1-carboxylate + NAD+  (cytosol)
   Genes: (BN50_RS06025 or BN50_RS09290) or (BN50_RS06030 or BN50_RS10235)

7. 1,2-dihydrodihydroxybenzoate dehydrogenase (BZDIOLDH), EC 1.3.1.25
   cis-1,2-dihydroxycyclohexa-3,5-diene-1-carboxylate + NAD+ → Catechol + CO2 + H+ + NADH  (cytosol)
   Genes: BN50_RS06015

8. catechol 1,2-dioxygenase (CATDOX), EC 1.13.11.1
   Catechol + O2 → cis,cis-Muconate + H+  (cytosol)
   Genes: BN50_RS10165

9. muconate cycloisomerase (MUCCYCI), EC 5.5.1.1
   cis,cis-Muconate + H+ ⇌ mucolactone  (cytosol)
   Genes: BN50_RS13305 or BN50_RS10155

10. Benzoate 1,2-dioxygenase, NADP (BZ12DOXy), EC 1.14.12.10
   benzoate + H+ + NADPH + O2 → cis-1,2-dihydroxycyclohexa-3,5-diene-1-carboxylate + NADP+  (cytosol)
   Genes: (BN50_RS09290 or BN50_RS06025) or (BN50_RS10235 or BN50_RS06030)

11. 4-carboxymuconolactone decarboxylase (CMLDC), EC 4.1.1.44
   2-Carboxy-2,5-dihydro-5-oxofuran-2-acetate + H+ → 5-Oxo-4,5-dihydrofuran-2-acetate + CO2  (cytosol)
   Genes: BN50_RS12795 or BN50_RS10360

Genes: BN50_RS10160, BN50_RS10350, BN50_RS10355, BN50_RS06025, BN50_RS09290, BN50_RS06030, BN50_RS10235, BN50_RS06015, BN50_RS10165, BN50_RS12795, BN50_RS10360, BN50_RS13305, BN50_RS10155, BN50_RS10370, BN50_RS10185, BN50_RS10375